One subsystem of BiGGr 562_55235, a genome-scale metabolic model of Escherichia coli (genome 562.55235): 12 reactions and 20 genes.
The model file names no subsystems; reactions are grouped by the subsystem or pathway that their identifiers have in BiGG, VMH, KEGG or MetaCyc, so a group may be only a fragment of its pathway.

- ATP(4-) + GTP(4-) + water + sulfate -> 5'-adenylyl sulfate(2-) + GDP(3-) + hydrogenphosphate + diphosphate(3-) in the cytosol. Sulfate adenyltransferase (EC 2.7.7.4), encoded by LEGNKFKD_00964 and LEGNKFKD_00965.
- 5'-adenylyl sulfate(2-) + ATP(4-) -> ADP(3-) + hydron + 3'-phosphonato-5'-adenylyl sulfate(4-) in the cytosol. adenylyl-sulfate kinase (EC 2.7.1.25), encoded by LEGNKFKD_00966. Rhea 24152.
- 5 hydron + 3 NADPH(4-) + sulfite -> 3 water + hydrogen sulfide + 3 NADP(3-) in the cytosol. sulfite reductase (NADPH2) (EC 1.8.1.2), encoded by LEGNKFKD_00949 and LEGNKFKD_00950.
- O-acetyl-L-serine + hydrogen sulfide -> acetate + L-cysteine zwitterion + hydron in the cytosol. cysteine synthase (EC 2.5.1.47, 2.5.1.65), encoded by LEGNKFKD_01274 or LEGNKFKD_01280. Rhea 14829.
- L-cysteine zwitterion + water -> hydrogen sulfide + ammonium + pyruvate in the cytosol. Cysteine Desulfhydrase (EC 4.4.1.1, 4.4.1.28, 4.4.1.8), encoded by LEGNKFKD_00739 or LEGNKFKD_04416. Rhea 24931.
- 2-oxoglutarate(2-) + L-cysteine zwitterion -> L-glutamate(1-) + 3-mercaptopyruvate in the cytosol. cysteine transaminase irreversible (EC 2.6.1.1, 2.6.1.3), encoded by LEGNKFKD_02740. Rhea 17441.
- hydrogen cyanide + 3-mercaptopyruvate -> hydron + pyruvate + thiocyanate in the cytosol. 3-mercaptopyruvate sulfurtransferase (EC 2.8.1.2), encoded by LEGNKFKD_01167.
- 3-sulfinato-L-alaninate(2-) + 2 hydron -> L-alanine + sulfur dioxide in the cytosol. L-cysteine sulfinic acid desulfurase (EC 4.1.1.12, 4.4.1.1), encoded by LEGNKFKD_00901 or LEGNKFKD_02027.
- acetyl-CoA(4-) + L-serine <-> O-acetyl-L-serine + coenzyme A(4-) in the cytosol. serine O-acetyltransferase (EC 2.3.1.30), encoded by LEGNKFKD_00095. Rhea 24560.
- water + adenosine 3',5'-bismonophosphate(4-) -> adenosine 5'-monophosphate(2-) + hydrogenphosphate in the cytosol. 3',5'-bisphosphate nucleotidase (EC 3.1.3.7, 3.1.3.97), encoded by LEGNKFKD_03889. Rhea 10040.
- L-cysteinylglycine zwitterion + water -> L-cysteine zwitterion + glycine in the cytosol. alanyl aminopeptidase (cys-gly) (EC 3.4.11.1, 3.4.11.2, 3.4.11.23), encoded by LEGNKFKD_02736 or LEGNKFKD_03847 or LEGNKFKD_01165 or LEGNKFKD_03500. Rhea 28783.
- D-cysteine zwitterion + water -> hydrogen sulfide + ammonium + pyruvate in the cytosol. D-cysteine desulfhydrase (EC 4.4.1.15), encoded by LEGNKFKD_01754. Rhea 11268.

Genes: LEGNKFKD_00739, LEGNKFKD_04416, LEGNKFKD_00964, LEGNKFKD_00965, LEGNKFKD_00095, LEGNKFKD_01274, LEGNKFKD_01280, LEGNKFKD_03889, LEGNKFKD_00949, LEGNKFKD_00950, LEGNKFKD_00966, LEGNKFKD_01167, LEGNKFKD_02736, LEGNKFKD_03847, LEGNKFKD_01165, LEGNKFKD_03500, LEGNKFKD_00901, LEGNKFKD_02027, LEGNKFKD_01754, LEGNKFKD_02740

Subsystem: Cysteine Metabolism